AGORA2 Lactobacillus paracasei subsp tolerans Lpl14: Peptide metabolism
Organism: Lactobacillus paracasei subsp tolerans Lpl14
18 reactions and 3 genes.
Reactions are grouped by the subsystem they have in other AGORA2 strains.

reaction | equation | compartment | EC | gene rule | PMID
Hydrolysis of L-alanyl-L-aspartate | L-alanyl-L-aspartate + H2O <-> L-alanine + L-aspartate | cytoplasm | 3.4.11.23 | LPL14_RS03040 or LPL14_RS10595 or LPL14_RS02275 | -
Hydrolysis of L-alanyl-L-glutamine | L-alanyl-L-glutamine + H2O <-> L-alanine + L-glutamine | cytoplasm | 3.4.11.23 | LPL14_RS03040 or LPL14_RS10595 or LPL14_RS02275 | -
Hydrolysis of L-alanyl-L-glutamate | L-alanyl-L-glutamate + H2O <-> L-alanine + L-glutamate | cytoplasm | 3.4.11.23 | LPL14_RS03040 or LPL14_RS10595 or LPL14_RS02275 | -
Hydrolysis of L-alanylglycine | L-alanylglycine + H2O <-> L-alanine + Glycine | cytoplasm | 3.4.11.23 | LPL14_RS03040 or LPL14_RS02275 or LPL14_RS10595 | -
Hydrolysis of L-alanyl-L-histidine | L-alanyl-L-histidine + H2O <-> L-alanine + L-histidine | cytoplasm | 3.4.11.23 | LPL14_RS03040 or LPL14_RS10595 or LPL14_RS02275 | -
Hydrolysis of L-alanyl-L-leucine | L-alanyl-L-leucine + H2O <-> L-alanine + L-leucine | cytoplasm | 3.4.11.23 | LPL14_RS03040 or LPL14_RS10595 or LPL14_RS02275 | -
Hydrolysis of L-alanyl-L-threonine | L-alanyl-L-threonine + H2O <-> L-alanine + L-threonine | cytoplasm | 3.4.11.23 | LPL14_RS03040 or LPL14_RS02275 or LPL14_RS10595 | -
Hydrolysis of L-methionyl-L-alanine | H2O + L-methionyl-L-alanine <-> L-alanine + L-methionine | cytoplasm | 3.4.11.23 | LPL14_RS03040 or LPL14_RS02275 or LPL14_RS10595 | -
Hydrolysis of Glycyl-L-methionine | Glycyl-L-methionine + H2O <-> Glycine + L-methionine | cytoplasm | 3.4.11.23 | LPL14_RS03040 or LPL14_RS10595 or LPL14_RS02275 | -
Hydrolysis of Glycyl-L-asparagine | Glycyl-L-asparagine + H2O <-> L-asparagine + Glycine | cytoplasm | 3.4.11.23 | LPL14_RS03040 or LPL14_RS02275 or LPL14_RS10595 | -
Hydrolysis of Glycyl-L-aspartate | Glycyl-L-aspartate + H2O <-> L-aspartate + Glycine | cytoplasm | 3.4.11.23 | LPL14_RS03040 or LPL14_RS02275 or LPL14_RS10595 | -
Hydrolysis of Glycyl-L-glutamine | Glycyl-L-glutamine + H2O <-> L-glutamine + Glycine | cytoplasm | 3.4.11.23 | LPL14_RS03040 or LPL14_RS10595 or LPL14_RS02275 | -
Hydrolysis of Glycyl-L-glutamate | Glycyl-L-glutamate + H2O <-> L-glutamate + Glycine | cytoplasm | 3.4.11.23 | LPL14_RS03040 or LPL14_RS02275 or LPL14_RS10595 | -
Hydrolysis of Glycylleucine | Glycylleucine + H2O <-> Glycine + L-leucine | cytoplasm | 3.4.11.2 | LPL14_RS03040 or LPL14_RS10595 or LPL14_RS02275 | -
Hydrolysis of Glycylphenylalanine | Glycylphenylalanine + H2O <-> Glycine + L-phenylalanine | cytoplasm | 3.4.11.2 | LPL14_RS03040 or LPL14_RS02275 or LPL14_RS10595 | -
Hydrolysis of Prolylglycine | Glycylproline + H2O <-> Glycine + L-proline | cytoplasm | 3.4.13.18 | LPL14_RS03040 or LPL14_RS02275 or LPL14_RS10595 | -
Hydrolysis of Glycyl-L-tyrosine | Glycyl-L-tyrosine + H2O <-> Glycine + L-tyrosine | cytoplasm | 3.4.11.23 | LPL14_RS03040 or LPL14_RS10595 or LPL14_RS02275 | -
Gly-Cys aminopeptidase | Gly-Cys + H2O -> L-cysteine + Glycine | cytoplasm | - | LPL14_RS03040 or LPL14_RS02275 or LPL14_RS10595 | -